Cardiolipin Biosynthesis CL(13:0/18:0/19:0/20:0) (SMP0622446)

Organism: Rattus norvegicus
Category: Metabolite Pathway / Metabolic
Propagated by homology from SMP0195475

Summary:
Cardiolipin (CL) is an important component of the inner mitochondrial membrane where it constitutes about 20% of the total lipid composition. It is essential for the optimal function of numerous enzymes that are involved in mitochondrial energy metabolism (Wikipedia). Cardiolipin biosynthesis occurs mainly in the mitochondria, but there also exists an alternative synthesis route for CDP-diacylglycerol that takes place in the endoplasmic reticulum. This second route may supplement this pathway. All membrane-localized enzymes are coloured dark green in the image. First, dihydroxyacetone phosphate (or glycerone phosphate) from glycolysis is used by the cytosolic enzyme glycerol-3-phosphate dehydrogenase [NAD(+)] to synthesize sn-glycerol 3-phosphate. Second, the mitochondrial outer membrane enzyme glycerol-3-phosphate acyltransferase esterifies an acyl-group to the sn-1 position of sn-glycerol 3-phosphate to form 1-acyl-sn-glycerol 3-phosphate (lysophosphatidic acid or LPA). Third, the enzyme 1-acyl-sn-glycerol-3-phosphate acyltransferase converts LPA into phosphatidic acid (PA or 1,2-diacyl-sn-glycerol 3-phosphate) by esterifying an acyl-group to the sn-2 position of the glycerol backbone. PA is then transferred to the inner mitochondrial membrane to continue cardiolipin synthesis. Fourth, magnesium-dependent phosphatidate cytidylyltransferase catalyzes the conversion of PA into CDP-diacylglycerol. Fifth, CDP-diacylglycerol--glycerol-3-phosphate 3-phosphatidyltransferase synthesizes phosphatidylglycerophosphate (PGP). Sixth, phosphatidylglycerophosphatase and protein-tyrosine phosphatase dephosphorylates PGP to form phosphatidylglycerol (PG). Last, cardiolipin synthase catalyzes the synthesis of cardiolipin by transferring a phosphatidyl group from a second CDP-diacylglycerol to PG. It requires a divalent metal cation cofactor.

References:
PMID 15057822, PMID 22673903, PMID 15489334, PMID 15632090